Cobalamin synthesis in Ruegeria pomeroyi
Subsystem of Silicibacter_pomeroyi_DSS-3_SEED_model (yw595/SEED), a genome-scale metabolic model of Ruegeria pomeroyi. It holds 6 reactions and 7 genes.

- ATP + Cob(I)yrinate diamide <=> Triphosphate + Adenosyl cobyrinate diamide in the cytosol. ATP:cob(I)yrinic acid-a,c-diamide Cobeta-adenosyltransferase (EC 2.5.1.17), encoded by (peg.1123) or (peg.627).
- 4 H2O + 4 ATP + 4 L-Glutamine + Adenosyl cobyrinate diamide <=> 4 ADP + 4 Phosphate + 4 L-Glutamate + 4 H+ + Adenosylcobyric acid in the cytosol. adenosylcobyric acid synthase (glutamine-hydrolysing) (EC 6.3.5.10), encoded by peg.1656.
- GTP + H+ + Adenosyl cobinamide phosphate <=> PPi + Adenosylcobinamide-GDP in the cytosol. Adenosyl cobinamide phosphate guanyltransferase (EC 2.7.7.62), encoded by peg.769.
- alpha-Ribazole + Adenosylcobinamide-GDP <=> GMP + Calomide in the cytosol. Adenosylcobalamin 5'-phosphate synthase (EC 2.7.8.26), encoded by peg.1832.
- H+ + L-Threonine phosphate => CO2 + (R)-1-Aminopropan-2-yl phosphate in the cytosol. L-threonine-O-3-phosphate carboxy-lyase (EC 4.1.1.81), encoded by peg.3596.
- Nicotinate ribonucleotide + Dimethylbenzimidazole <=> H+ + Niacin + alpha-Ribazole 5'-phosphate in the cytosol. Nicotinate-nucleotide:dimethylbenzimidazole (EC 2.4.2.21), encoded by peg.1833.

Genes: peg.1123, peg.627, peg.1832, peg.769, peg.3596, peg.1656, peg.1833